One subsystem of iY75_1357 (pascalaldo/bigg_models_data), a genome-scale metabolic model of an organism or community that the file does not name: 16 reactions and 15 genes.

- octadecenoate (n-C18:1) [periplasm] + H+ [periplasm] → octadecenoate (n-C18:1) [cytosol] + H+ [cytosol]. Octadecenoate transport via proton symport, encoded by Y75_p2312.
- H+ [periplasm] + Glycine betaine [periplasm] ⇌ Glycine betaine [cytosol] + H+ [cytosol]. betaine (glycine betaine) transport in/out via proton symport, encoded by Y75_p3998.
- Hexadecanoate (n-C16:0) [periplasm] + H+ [periplasm] → H+ [cytosol] + Hexadecanoate (n-C16:0) [cytosol]. Hexadecanoate transport via proton symport, encoded by Y75_p2310.
- 1-deoxy-D-xylulose [extracellular space] ⇌ 1-deoxy-D-xylulose [periplasm]. 1-deoxy-d-xyluose transport, encoded by Y75_p0232 or Y75_p1353 or Y75_p2176.
- Chitobiose [periplasm] + Phosphoenolpyruvate [cytosol] → chitobiose-6-phosphate [cytosol] + Pyruvate [cytosol]. Chitobiose transport via PTS, encoded by Y75_p1711 and Y75_p1713 and Y75_p1712 and Y75_p2376 and Y75_p2377. Closed in the default model.
- N-Ribosylnicotinamide [periplasm] → N-Ribosylnicotinamide [cytosol]. Nicotinamide riboside transport, encoded by Y75_p0724.
- octadecanoate (n-C18:0) [periplasm] + H+ [periplasm] → octadecanoate (n-C18:0) [cytosol] + H+ [cytosol]. Octadecanoate transport via proton symport, encoded by Y75_p2312.
- L-gulonate [extracellular space] ⇌ L-gulonate [periplasm]. L-gulonate transport, encoded by Y75_p0232 or Y75_p1353 or Y75_p2176.
- tetradecanoate (n-C14:0) [periplasm] + H+ [periplasm] → tetradecanoate (n-C14:0) [cytosol] + H+ [cytosol]. Tetradecanoate transport via proton symport, encoded by Y75_p2313.
- Dodecanoate (n-C12:0) [periplasm] + H+ [periplasm] → Dodecanoate (n-C12:0) [cytosol] + H+ [cytosol]. Dodecanoate transport via proton symport, encoded by Y75_p2313.
- myo-Inositol [periplasm] + H+ [periplasm] → myo-Inositol [cytosol] + H+ [cytosol]. myo-inositol transport, no gene assigned.
- myo-Inositol [extracellular space] + H+ [extracellular space] ⇌ myo-Inositol [cytosol] + H+ [cytosol]. inositol transport in via proton symport, no gene assigned.
- tricarballylate [extracellular space] → tricarballylate [periplasm]. tricarballylate transport into periplasm, no gene assigned.
- Sodium [periplasm] + L-Leucine [periplasm] ⇌ Sodium [cytosol] + L-Leucine [cytosol]. L-leucine transport in via sodium symport, encoded by Y75_p0389.
- 4-Hydroxy-L-threonine [extracellular space] ⇌ 4-Hydroxy-L-threonine [periplasm]. 4-hydroxy-L-threonine transport, encoded by Y75_p0232 or Y75_p1353 or Y75_p2176.
- Indole [cytosol] + H+ [cytosol] → Indole [periplasm] + H+ [periplasm]. Indole transport via proton symport; irreversible (periplasm), encoded by Y75_p0450.

Subsystem: Transport